Murein Recycling in an organism or community that the file does not name
Subsystem of SRR9206399.asm1 (Gibbons-Lab/2021_microbiome_course_data), a genome-scale metabolic model of an organism or community that the file does not name. It holds 35 reactions and 17 genes.
The model file names no subsystems; reactions are grouped by the subsystem or pathway that their identifiers have in BiGG, VMH, KEGG or MetaCyc, so a group may be only a fragment of its pathway.

- D-Alanyl-D-alanine + H2O => 2 D-Alanine in the cytosol. D-alanine-D-alanine dipeptidase (EC 3.4.13.22), encoded by k141_30_218. Rhea 20661, 20662; KEGG R07651; MetaNetX MNXR95675.
- L-alanine-D-glutamate <=> L-alanine-L-glutamate in the cytosol. L-alanyl-gamma-glutamate epimerase (EC 5.1.1.20), no gene assigned. Rhea 28394, 28395; KEGG R10938; MetaNetX MNXR95690.
- L-alanine-L-glutamate + H2O => L-Alanine + L-Glutamate in the cytosol. L-alanyl-gamma-L-glutamate peptidase (EC 3.4.13.18), encoded by k141_55_113 or k141_91_117. Rhea 29335, 29336; MetaNetX MNXR101011.
- H2O + Two disacharide linked murein units, tripeptide crosslinked tetrapeptide (A2pm->D-ala) (middle of chain) => Two linked disacharide tetrapeptide and tripeptide murein units (uncrosslinked, middle of chain) in the periplasm. Murein D,D-endopeptidase (murein3px4p) (periplasm), encoded by k141_40_55 or k141_44_95 or k141_55_130. MetaNetX MNXR101435.
- Two linked disacharide tetrapeptide and tripeptide murein units (uncrosslinked, middle of chain) => N-Acetyl-D-glucosamine(anhydrous)N-Acetylmuramyl-tripeptide + N-Acetyl-D-glucosamine(anhydrous)N-Acetylmuramyl-tetrapeptide in the periplasm. Murein lytic transglycosylase (murein4p3p) (periplasm), encoded by k141_20_59 or k141_29_84 or k141_55_127. MetaNetX MNXR143246.
- N-Acetyl-D-glucosamine(anhydrous)N-Acetylmuramyl-tripeptide + H2O => L-alanine-D-glutamate-meso-2,6-diaminoheptanedioate + N-Acetyl-D-glucosamine(anhydrous)N-Acetylmuramic acid in the periplasm. N-Acetyl-D-glucosamine(anhydrous)N-Acetylmuramyl-tripeptide amidase (periplasm), encoded by k141_72_183. MetaNetX MNXR95543.
- N-Acetyl-D-glucosamine(anhydrous)N-Acetylmuramic acid [periplasm] + H+ [periplasm] => N-Acetyl-D-glucosamine(anhydrous)N-Acetylmuramic acid [cytosol] + H+ [cytosol]. GlcNAc-anhMurNAc transport in via proton symport (periplasm), encoded by k141_30_132. MetaNetX MNXR95555.
- N-Acetyl-D-glucosamine(anhydrous)N-Acetylmuramic acid + H2O => N-Acetyl-D-glucosamine + 1,6-anhydrous-N-Acetylmuramate in the cytosol. N-Acetyl-D-glucosamine(anhydrous)N-Acetylmuramyl beta -1,4-N-acetylglucosaminidase, encoded by k141_30_84 or k141_42_53. MetaNetX MNXR95550.
- N-Acetyl-D-glucosamine + ATP => N-Acetyl-D-glucosamine 6-phosphate + ADP + H+ in the cytosol. N-acetylglucosamine kinase (EC 2.7.1.59), no gene assigned. Rhea 17417, 17418; KEGG R01201; MetaNetX MNXR95249.
- 1,6-anhydrous-N-Acetylmuramate + ATP + H2O => N-acetylmuramate 6-phosphate + ADP + H+ in the cytosol. 1,6-anhydrous-N-Acetylmuramate kinase, no gene assigned. MetaNetX MNXR95840.
- N-Acetyl-D-glucosamine(anhydrous)N-Acetylmuramyl-tripeptide [periplasm] + H+ [periplasm] => N-Acetyl-D-glucosamine(anhydrous)N-Acetylmuramyl-tripeptide [cytosol] + H+ [cytosol]. GlcNAc-anhMurNAc tripeptide transport in via proton symport (periplasm), encoded by k141_30_132. MetaNetX MNXR95545.
- N-Acetyl-D-glucosamine(anhydrous)N-Acetylmuramyl-tripeptide + H2O => L-alanine-D-glutamate-meso-2,6-diaminoheptanedioate + N-Acetyl-D-glucosamine(anhydrous)N-Acetylmuramic acid in the cytosol. N-Acetyl-D-glucosamine(anhydrous)N-Acetylmuramyl-tripeptide amidase, encoded by k141_72_183. MetaNetX MNXR95543.
- L-alanine-D-glutamate-meso-2,6-diaminoheptanedioate + ATP + UDP-N-acetylmuramate => ADP + H+ + Phosphate + UDP-N-acetylmuramoyl-L-alanyl-D-gamma-glutamyl-meso-2,6-diaminopimelate in the cytosol. UDP-N-acetylmuramate:L-alanyl-gamma-D-glutamyl-meso-diaminopimelate ligase, encoded by k141_49_27. MetaNetX MNXR143440.
- N-Acetyl-D-glucosamine(anhydrous)N-Acetylmuramyl-tripeptide + H2O => N-Acetyl-D-glucosamine + 1,6-anhydrous-N-Acetylmuramyl-tripeptide in the cytosol. N-Acetyl-D-glucosamine(anhydrous)N-Acetylmuramyl-tripeptide beta -1,4-N-acetylglucosaminidase, encoded by k141_30_84 or k141_42_53. MetaNetX MNXR95544.
- 1,6-anhydrous-N-Acetylmuramyl-tripeptide + H2O => L-alanine-D-glutamate-meso-2,6-diaminoheptanedioate + 1,6-anhydrous-N-Acetylmuramate in the cytosol. Anhydrous-N-Acetylmuramyl-tripeptide amidase, encoded by k141_72_183. MetaNetX MNXR95792.
- N-Acetyl-D-glucosamine(anhydrous)N-Acetylmuramyl-tetrapeptide + H2O => L-alanine-D-glutamate-meso-2,6-diaminoheptanedioate-D-alanine + N-Acetyl-D-glucosamine(anhydrous)N-Acetylmuramic acid in the periplasm. N-Acetyl-D-glucosamine(anhydrous)N-Acetylmuramyl-tetrapeptide amidase (periplasm), encoded by k141_72_183. MetaNetX MNXR95546.
- L-alanine-D-glutamate-meso-2,6-diaminoheptanedioate-D-alanine + H2O => L-alanine-D-glutamate-meso-2,6-diaminoheptanedioate + D-Alanine in the periplasm. Tetrapeptide L,D-carboxypeptidase (periplasm), encoded by k141_40_55. MetaNetX MNXR95049.
- N-Acetyl-D-glucosamine(anhydrous)N-Acetylmuramyl-tetrapeptide + H2O => D-Alanine + N-Acetyl-D-glucosamine(anhydrous)N-Acetylmuramyl-tripeptide in the periplasm. N-Acetyl-D-glucosamine(anhydrous)N-Acetylmuramyl-tetrapeptide L,D-carboxypeptidase (periplasmic), encoded by k141_40_55. MetaNetX MNXR95547.
- N-Acetyl-D-glucosamine(anhydrous)N-Acetylmuramyl-tetrapeptide [periplasm] + H+ [periplasm] => N-Acetyl-D-glucosamine(anhydrous)N-Acetylmuramyl-tetrapeptide [cytosol] + H+ [cytosol]. GlcNAc-anhMurNAc tetrapeptide transport in via proton symport (periplasm), encoded by k141_30_132. MetaNetX MNXR95549.
- N-Acetyl-D-glucosamine(anhydrous)N-Acetylmuramyl-tetrapeptide + H2O => L-alanine-D-glutamate-meso-2,6-diaminoheptanedioate-D-alanine + N-Acetyl-D-glucosamine(anhydrous)N-Acetylmuramic acid in the cytosol. N-Acetyl-D-glucosamine(anhydrous)N-Acetylmuramyl-tetrapeptide amidase, encoded by k141_72_183. MetaNetX MNXR95546.
- L-alanine-D-glutamate-meso-2,6-diaminoheptanedioate-D-alanine + H2O => L-alanine-D-glutamate-meso-2,6-diaminoheptanedioate + D-Alanine in the cytosol. Tetrapeptide L,D-carboxypeptidase, encoded by k141_80_98. MetaNetX MNXR95049.
- L-alanine-D-glutamate-meso-2,6-diaminoheptanedioate-D-alanine + ATP + UDP-N-acetylmuramate => ADP + H+ + Phosphate + UDP-N-acetylmuramoyl-L-alanyl-D-gamma-glutamyl-meso-2,6-diaminopimelate-D-alanine in the cytosol. UDP-N-acetylmuramate:L-alanyl-gamma-D-glutamyl-meso-diaminopimelate-D-alanine ligase, encoded by k141_49_27. MetaNetX MNXR143441.
- H2O + UDP-N-acetylmuramoyl-L-alanyl-D-gamma-glutamyl-meso-2,6-diaminopimelate-D-alanine => D-Alanine + UDP-N-acetylmuramoyl-L-alanyl-D-gamma-glutamyl-meso-2,6-diaminopimelate in the cytosol. UDP-N-acetylmuramoyl-L-alanyl-D-gamma-glutamyl-meso-2,6-diaminopimelate-D-alanine L,D-carboxypeptidase, encoded by k141_80_98. MetaNetX MNXR105116.
- N-Acetyl-D-glucosamine(anhydrous)N-Acetylmuramyl-tetrapeptide + H2O => D-Alanine + N-Acetyl-D-glucosamine(anhydrous)N-Acetylmuramyl-tripeptide in the cytosol. N-Acetyl-D-glucosamine(anhydrous)N-Acetylmuramyl-tetrapeptide L,D-carboxypeptidase, encoded by k141_80_98. MetaNetX MNXR95547.
- N-Acetyl-D-glucosamine(anhydrous)N-Acetylmuramyl-tetrapeptide + H2O => N-Acetyl-D-glucosamine + 1,6-anhydrous-N-Acetylmuramyl-tetrapeptide in the cytosol. N-Acetyl-D-glucosamine(anhydrous)N-Acetylmuramyl-tetrapeptide beta -1,4-N-acetylglucosaminidase, encoded by k141_30_84 or k141_42_53. MetaNetX MNXR95548.
- 1,6-anhydrous-N-Acetylmuramyl-tetrapeptide + H2O => L-alanine-D-glutamate-meso-2,6-diaminoheptanedioate-D-alanine + 1,6-anhydrous-N-Acetylmuramate in the cytosol. Anhydrous-N-Acetylmuramyl-tetrapeptide amidase, encoded by k141_72_183. MetaNetX MNXR95793.
- 1,6-anhydrous-N-Acetylmuramyl-tetrapeptide + H2O => D-Alanine + 1,6-anhydrous-N-Acetylmuramyl-tripeptide in the cytosol. Anhydrous-N-Acetylmuramyl-tetrapeptide L,D-carboxypeptidase, encoded by k141_80_98. MetaNetX MNXR95794.
- H2O + Two disacharide linked murein units, pentapeptide crosslinked tetrapeptide (A2pm->D-ala) (middle of chain) => Two linked disacharide pentapeptide and tetrapeptide murein units (uncrosslinked, middle of chain) in the periplasm. Murein D,D-endopeptidase (murein5px4p) (periplasm), encoded by k141_40_55 or k141_44_95 or k141_55_130. MetaNetX MNXR101436.
- H2O + Three disacharide linked murein units (tetrapeptide crosslinked tetrapeptide (A2pm->D-ala) & tetrapeptide corsslinked tetrapeptide (A2pm->D-ala)) (middle of chain) => Three disacharide linked murein units (tetrapeptide crosslinked tetrapeptide (A2pm->D-ala), one uncrosslinked tetrapaptide) (middle of chain) in the periplasm. Murein D,D-endopeptidase (murein4px4px4p) (periplasm), encoded by k141_40_55 or k141_44_95 or k141_55_130. MetaNetX MNXR143211.
- Three disacharide linked murein units (tetrapeptide crosslinked tetrapeptide (A2pm->D-ala), one uncrosslinked tetrapaptide) (middle of chain) => N-Acetyl-D-glucosamine(anhydrous)N-Acetylmuramyl-tetrapeptide + Two disacharide linked murein units, tetrapeptide corsslinked tetrapeptide (A2pm->D-ala) (middle of chain) in the periplasm. Murein lytic transglycosylase (murein4px4p4p) (periplasm), encoded by k141_20_59 or k141_29_84 or k141_55_127. MetaNetX MNXR143248.
- H2O + Two disacharide linked murein units, tetrapeptide corsslinked tetrapeptide (A2pm->D-ala) (middle of chain) => Two linked disacharide tetrapeptide murein units (uncrosslinked, middle of chain) in the periplasm. Murein D,D-endopeptidase (murein4px4p) (periplasm), encoded by k141_40_55 or k141_44_95 or k141_55_130. MetaNetX MNXR143210.
- Two linked disacharide tetrapeptide murein units (uncrosslinked, middle of chain) => 2 N-Acetyl-D-glucosamine(anhydrous)N-Acetylmuramyl-tetrapeptide in the periplasm. Murein lytic transglycosylase (murein4p4p) (periplasm), encoded by k141_20_59 or k141_29_84 or k141_55_127. MetaNetX MNXR143245.
- H2O + Two disacharide linked murein units, tripeptide crosslinked tripeptide (A2pm->A2pm) (middle of chain) => Two linked disacharide tripeptide murein units (uncrosslinked, middle of chain) in the periplasm. Murein L,D-endopeptidase (murein3px3p) (periplasm), encoded by k141_30_39 or k141_55_130 or k141_63_76. MetaNetX MNXR143242.
- Two linked disacharide tripeptide murein units (uncrosslinked, middle of chain) => 2 N-Acetyl-D-glucosamine(anhydrous)N-Acetylmuramyl-tripeptide in the periplasm. Murein lytic transglycosylase (murein3p3p) (periplasm), encoded by k141_20_59 or k141_29_84 or k141_55_127. MetaNetX MNXR143247.
- H2O + Two disacharide linked murein units, pentapeptide corsslinked tripeptide (A2pm->A2pm) (middle of chain) => Two linked disacharide pentapeptide and tripeptide murein units (uncrosslinked, middle of chain) in the periplasm. Murein L,D-endopeptidase (murein5px3p) (periplasm), encoded by k141_30_39 or k141_55_130 or k141_63_76. MetaNetX MNXR143243.

Genes: k141_80_98, k141_40_55, k141_72_183, k141_30_84, k141_42_53, k141_30_132, k141_30_218, k141_55_113, k141_91_117, k141_44_95, k141_55_130, k141_30_39, k141_63_76, k141_20_59, k141_29_84, k141_55_127, k141_49_27